One subsystem of GCF_964247825.1 (pascalaldo/bigg_models_data), a genome-scale metabolic model of an organism or community that the file does not name: 4 reactions.
The model file names no subsystems; reactions are grouped by the subsystem or pathway that their identifiers have in BiGG, VMH, KEGG or MetaCyc, so a group may be only a fragment of its pathway.

1. Benzoylsuccinyl-CoA thiolase
   CoA + 4 H+ + O-Succinylbenzoyl-CoA <=> Benzoyl-CoA + Succinyl-CoA  (cytosol)
   MetaNetX MNXR96324

2. Succinyl:benzoate CoA transferase
   Benzoate + 4 H+ + Succinyl-CoA <=> Benzoyl-CoA + Succinate  (cytosol)
   MetaNetX MNXR104614

3. Benzaldehyde dehydrogenase, EC 1.2.1.28, 1.2.1.29
   Benzaldehyde + H2O + NAD+ <=> Benzoate + 2 H+ + NADH  (cytosol)
   Rhea 11840, 11841; KEGG R01419, R01486; MetaNetX MNXR96365

4. 4-hydroxybenzaldehyde dehydrogenase, EC 1.2.1.28, 1.2.1.64
   4-Hydroxybenzaldehyde + H2O + NAD+ <=> 4-Hydroxybenzoate + 2 H+ + NADH  (cytosol)
   Rhea 20305, 20306; KEGG R01293; MetaNetX MNXR105209

Subsystem: Aromatic Compound degradation